One subsystem of ZS_bin_21_pep (JianfengLiu1/Biohydrogen_GEMs_iMeta), a genome-scale metabolic model of an organism or community that the file does not name: 16 reactions and 1 gene.
The model file names no subsystems; reactions are grouped by the subsystem or pathway that their identifiers have in BiGG, VMH, KEGG or MetaCyc, so a group may be only a fragment of its pathway.

- H2O + Two disacharide linked murein units, tripeptide crosslinked tripeptide (A2pm->A2pm) (middle of chain) => Two linked disacharide tripeptide murein units (uncrosslinked, middle of chain) in the periplasm. Murein L,D-endopeptidase (murein3px3p) (periplasm), no gene assigned.
- Two linked disacharide tripeptide murein units (uncrosslinked, middle of chain) => 2 N-Acetyl-D-glucosamine(anhydrous)N-Acetylmuramyl-tripeptide in the periplasm. Murein lytic transglycosylase (murein3p3p) (periplasm), no gene assigned.
- N-Acetyl-D-glucosamine(anhydrous)N-Acetylmuramyl-tripeptide [periplasm] + H+ [periplasm] => N-Acetyl-D-glucosamine(anhydrous)N-Acetylmuramyl-tripeptide [cytosol] + H+ [cytosol]. GlcNAc-anhMurNAc tripeptide transport in via proton symport (periplasm), no gene assigned.
- N-Acetyl-D-glucosamine(anhydrous)N-Acetylmuramyl-tripeptide + H2O => L-alanine-D-glutamate-meso-2,6-diaminoheptanedioate + N-Acetyl-D-glucosamine(anhydrous)N-Acetylmuramic acid in the cytosol. N-Acetyl-D-glucosamine(anhydrous)N-Acetylmuramyl-tripeptide amidase, no gene assigned.
- L-alanine-D-glutamate-meso-2,6-diaminoheptanedioate + H2O => Meso-2,6-Diaminoheptanedioate + L-alanine-D-glutamate in the cytosol. L-alanyl-gamma-D-glutamyl-meso-diaminopimelate hydrolase, no gene assigned.
- L-alanine-D-glutamate <=> L-alanine-L-glutamate in the cytosol. L-alanyl-gamma-glutamate epimerase (EC 5.1.1.20), no gene assigned.
- L-alanine-L-glutamate + H2O => L-Alanine + L-Glutamate in the cytosol. L-alanyl-gamma-L-glutamate peptidase (EC 3.4.13.18), no gene assigned.
- N-Acetyl-D-glucosamine(anhydrous)N-Acetylmuramic acid + H2O => N-Acetyl-D-glucosamine + 1,6-anhydrous-N-Acetylmuramate in the cytosol. N-Acetyl-D-glucosamine(anhydrous)N-Acetylmuramyl beta -1,4-N-acetylglucosaminidase, no gene assigned.
- N-Acetyl-D-glucosamine + ATP => N-Acetyl-D-glucosamine 6-phosphate + ADP + H+ in the cytosol. N-acetylglucosamine kinase (EC 2.7.1.59), no gene assigned.
- 1,6-anhydrous-N-Acetylmuramate + ATP + H2O => N-acetylmuramate 6-phosphate + ADP + H+ in the cytosol. 1,6-anhydrous-N-Acetylmuramate kinase, no gene assigned.
- Two linked disacharide tetrapeptide murein units (uncrosslinked, middle of chain) => 2 N-Acetyl-D-glucosamine(anhydrous)N-Acetylmuramyl-tetrapeptide in the periplasm. Murein lytic transglycosylase (murein4p4p) (periplasm), no gene assigned.
- N-Acetyl-D-glucosamine(anhydrous)N-Acetylmuramyl-tetrapeptide + H2O => L-alanine-D-glutamate-meso-2,6-diaminoheptanedioate-D-alanine + N-Acetyl-D-glucosamine(anhydrous)N-Acetylmuramic acid in the periplasm. N-Acetyl-D-glucosamine(anhydrous)N-Acetylmuramyl-tetrapeptide amidase (periplasm), no gene assigned.
- L-alanine-D-glutamate-meso-2,6-diaminoheptanedioate-D-alanine + H2O => L-alanine-D-glutamate-meso-2,6-diaminoheptanedioate + D-Alanine in the periplasm. Tetrapeptide L,D-carboxypeptidase (periplasm), no gene assigned.
- L-alanine-D-glutamate-meso-2,6-diaminoheptanedioate-D-alanine [periplasm] + ATP [cytosol] + H2O [cytosol] => L-alanine-D-glutamate-meso-2,6-diaminoheptanedioate-D-alanine [cytosol] + ADP [cytosol] + H+ [cytosol] + Phosphate [cytosol]. Tetrapeptide (LalaDgluMdapDala) transport via ABC system (periplasm), encoded by ZS_bin_21_GM000518.
- L-alanine-D-glutamate-meso-2,6-diaminoheptanedioate-D-alanine + H2O => L-alanine-D-glutamate-meso-2,6-diaminoheptanedioate + D-Alanine in the cytosol. Tetrapeptide L,D-carboxypeptidase, no gene assigned.
- N-Acetyl-D-glucosamine(anhydrous)N-Acetylmuramic acid [periplasm] + H+ [periplasm] => N-Acetyl-D-glucosamine(anhydrous)N-Acetylmuramic acid [cytosol] + H+ [cytosol]. GlcNAc-anhMurNAc transport in via proton symport (periplasm), no gene assigned.

Subsystem: Murein Recycling